Biosynthesis of unsaturated fatty acids in Saccharomyces cerevisiae S288C
Subsystem of The Consensus Genome-Scale Metabolic Model of Yeast (saranicolesousa/S4WC), a genome-scale metabolic model of Saccharomyces cerevisiae S288C. It holds 44 reactions and 9 genes.

- decanoyl-CoA + H2O => CoA + decanoate + H+ in the peroxisome. peroxisomal acyl-CoA thioesterase (EC 3.1.2.2), encoded by TES1. PMID 10092594.
- H2O + lauroyl-CoA => CoA + H+ + laurate in the peroxisome. peroxisomal acyl-CoA thioesterase (EC 3.1.2.2), encoded by TES1. PMID 10092594.
- H2O + palmitoyl-CoA => CoA + H+ + palmitate in the peroxisome. peroxisomal acyl-CoA thioesterase (EC 3.1.2.2), encoded by TES1. PMID 10092594.
- H2O + myristoyl-CoA => CoA + H+ + myristate in the peroxisome. peroxisomal acyl-CoA thioesterase (EC 3.1.2.2), encoded by TES1. PMID 10092594.
- H2O + stearoyl-CoA => CoA + H+ + stearate in the peroxisome. peroxisomal acyl-CoA thioesterase (EC 3.1.2.2), encoded by TES1. PMID 10092594.
- H2O + octanoyl-CoA => CoA + H+ + octanoate in the peroxisome. peroxisomal acyl-CoA thioesterase (EC 3.1.2.2), encoded by TES1. PMID 10092594.
- H+ + NADPH + trans-but-2-enoyl-ACP => NADP(+) + butanoyl-ACP in the mitochondrion. enoyl-ACP reductase (butanoyl-ACP) (EC 1.3.1.104), encoded by ETR1. PMID 11509667.
- H+ + NADPH + trans-hex-2-enoyl-ACP => NADP(+) + hexanoyl-ACP in the mitochondrion. enoyl-ACP reductase (hexanoyl-ACP) (EC 1.3.1.104), encoded by ETR1. PMID 11509667.
- H+ + NADPH + trans-oct-2-enoyl-ACP => NADP(+) + octanoyl-ACP in the mitochondrion. enoyl-ACP reductase (octanoyl-ACP) (EC 1.3.1.104), encoded by ETR1. PMID 11509667.
- lauroyl-CoA + malonyl-CoA + H+ => CO2 + CoA + 3-oxotetradecanoyl-CoA in the endoplasmic reticulum membrane. elongase I (3-oxotetradecanoyl-CoA) (EC 2.3.1.199), encoded by ELO1. PMID 22345606.
- H+ + 3-oxotetradecanoyl-CoA + NADPH => NADP(+) + (S)-3-hydroxytetradecanoyl-CoA in the endoplasmic reticulum membrane. B-ketoacyl-CoA reductase ((S)-3-hydroxytetradecanoyl-CoA) (EC 1.1.1.330), encoded by IFA38. PMID 22345606.
- (S)-3-hydroxytetradecanoyl-CoA <=> H2O + trans-tetradec-2-enoyl-CoA in the endoplasmic reticulum membrane. B-hydroxyacyl-CoA dehydratase (trans-tetradec-2-enoyl-CoA) (EC 4.2.1.134), encoded by PHS1. PMID 22345606.
- H+ + NADPH + trans-tetradec-2-enoyl-CoA => myristoyl-CoA + NADP(+) in the endoplasmic reticulum membrane. trans-2-enoyl-CoA reductase (n-C14:0CoA) (EC 1.3.1.93), encoded by TSC13. PMID 22345606.
- malonyl-CoA + H+ + myristoyl-CoA => CO2 + CoA + 3-oxopalmitoyl-CoA in the endoplasmic reticulum membrane. elongase I (3-oxopalmitoyl-CoA) (EC 2.3.1.199), encoded by ELO1. PMID 22345606.
- H+ + 3-oxopalmitoyl-CoA + NADPH => NADP(+) + (S)-3-hydroxypalmitoyl-CoA in the endoplasmic reticulum membrane. B-ketoacyl-CoA reductase ((S)-3-hydroxypalmitoyl-CoA) (EC 1.1.1.330), encoded by IFA38. PMID 22345606.
- (S)-3-hydroxypalmitoyl-CoA <=> H2O + trans-hexadec-2-enoyl-CoA in the endoplasmic reticulum membrane. B-hydroxyacyl-CoA dehydratase (trans-hexadec-2-enoyl-CoA) (EC 4.2.1.134), encoded by PHS1. PMID 22345606.
- H+ + NADPH + trans-hexadec-2-enoyl-CoA => palmitoyl-CoA + NADP(+) in the endoplasmic reticulum membrane. trans-2-enoyl-CoA reductase (n-C16:0CoA) (EC 1.3.1.93), encoded by TSC13. PMID 22345606.
- malonyl-CoA + H+ + palmitoyl-CoA => CO2 + CoA + 3-oxooctadecanoyl-CoA in the endoplasmic reticulum membrane. elongase II (3-oxooctadecanoyl-CoA) (EC 2.3.1.199), encoded by ELO2. PMID 22345606.
- H+ + 3-oxooctadecanoyl-CoA + NADPH => NADP(+) + 3-hydroxyoctadecanoyl-CoA in the endoplasmic reticulum membrane. B-ketoacyl-CoA reductase (3-hydroxyoctadecanoyl-CoA) (EC 1.1.1.330), encoded by IFA38. PMID 22345606.
- 3-hydroxyoctadecanoyl-CoA <=> H2O + trans-octadec-2-enoyl-CoA in the endoplasmic reticulum membrane. B-hydroxyacyl-CoA dehydratase (trans-octadec-2-enoyl-CoA) (EC 4.2.1.134), encoded by PHS1. PMID 22345606.
- H+ + NADPH + trans-octadec-2-enoyl-CoA => stearoyl-CoA + NADP(+) in the endoplasmic reticulum membrane. trans-2-enoyl-CoA reductase (n-C18:0CoA) (EC 1.3.1.93), encoded by TSC13. PMID 22345606.
- malonyl-CoA + H+ + stearoyl-CoA => CO2 + CoA + 3-oxoicosanoyl-CoA in the endoplasmic reticulum membrane. elongase II or III (3-oxoicosanoyl-CoA) (EC 2.3.1.199), encoded by ELO2 or ELO3. PMID 22345606.
- H+ + 3-oxoicosanoyl-CoA + NADPH => NADP(+) + 3-hydroxyicosanoyl-CoA in the endoplasmic reticulum membrane. B-ketoacyl-CoA reductase (3-hydroxyicosanoyl-CoA) (EC 1.1.1.330), encoded by IFA38. PMID 22345606.
- 3-hydroxyicosanoyl-CoA <=> H2O + trans-icos-2-enoyl-CoA in the endoplasmic reticulum membrane. B-hydroxyacyl-CoA dehydratase (trans-icos-2-enoyl-CoA) (EC 4.2.1.134), encoded by PHS1. PMID 22345606.
- H+ + NADPH + trans-icos-2-enoyl-CoA => icosanoyl-CoA + NADP(+) in the endoplasmic reticulum membrane. trans-2-enoyl-CoA reductase (n-C20:0CoA) (EC 1.3.1.93), encoded by TSC13. PMID 22345606.
- malonyl-CoA + H+ + icosanoyl-CoA => CO2 + CoA + 3-oxodocosanoyl-CoA in the endoplasmic reticulum membrane. elongase II or III (3-oxodocosanoyl-CoA) (EC 2.3.1.199), encoded by ELO2 or ELO3. PMID 22345606.
- H+ + 3-oxodocosanoyl-CoA + NADPH => NADP(+) + 3-hydroxydocosanoyl-CoA in the endoplasmic reticulum membrane. B-ketoacyl-CoA reductase (3-hydroxydocosanoyl-CoA) (EC 1.1.1.330), encoded by IFA38. PMID 22345606.
- 3-hydroxydocosanoyl-CoA <=> H2O + trans-docos-2-enoyl-CoA in the endoplasmic reticulum membrane. B-hydroxyacyl-CoA dehydratase (trans-docos-2-enoyl-CoA) (EC 4.2.1.134), encoded by PHS1. PMID 22345606.
- H+ + NADPH + trans-docos-2-enoyl-CoA => docosanoyl-CoA + NADP(+) in the endoplasmic reticulum membrane. trans-2-enoyl-CoA reductase (n-C22:0CoA) (EC 1.3.1.93), encoded by TSC13. PMID 22345606.
- malonyl-CoA + H+ + docosanoyl-CoA => CO2 + CoA + 3-oxotetracosanoyl-CoA in the endoplasmic reticulum membrane. elongase II or III (3-oxotetracosanoyl-CoA) (EC 2.3.1.199), encoded by ELO2 or ELO3. PMID 22345606.
- H+ + 3-oxotetracosanoyl-CoA + NADPH => NADP(+) + 3-hydroxytetracosanoyl-CoA in the endoplasmic reticulum membrane. B-ketoacyl-CoA reductase (3-hydroxytetracosanoyl-CoA) (EC 1.1.1.330), encoded by IFA38. PMID 22345606. MetaNetX ID curated (PR #220)
- 3-hydroxytetracosanoyl-CoA => H2O + trans-tetracos-2-enoyl-CoA in the endoplasmic reticulum membrane. B-hydroxyacyl-CoA dehydratase (trans-tetracos-2-enoyl-CoA) (EC 4.2.1.134), encoded by PHS1. PMID 22345606. MetaNetX ID curated (PR #220) | rxnDirection curated (PR #227)
- H+ + NADPH + trans-tetracos-2-enoyl-CoA => tetracosanoyl-CoA + NADP(+) in the endoplasmic reticulum membrane. trans-2-enoyl-CoA reductase (n-C24:0CoA) (EC 1.3.1.93), encoded by TSC13. PMID 22345606.
- malonyl-CoA + H+ + tetracosanoyl-CoA => CO2 + CoA + 3-oxohexacosanoyl-CoA in the endoplasmic reticulum membrane. elongase III (3-oxohexacosanoyl-CoA) (EC 2.3.1.199), encoded by ELO3. PMID 22345606.
- H+ + 3-oxohexacosanoyl-CoA + NADPH => NADP(+) + (S)-3-hydroxyhexacosanoyl-CoA in the endoplasmic reticulum membrane. B-ketoacyl-CoA reductase ((S)-3-hydroxyhexacosanoyl-CoA) (EC 1.1.1.330), encoded by IFA38. PMID 22345606.
- (S)-3-hydroxyhexacosanoyl-CoA <=> H2O + trans-hexacos-2-enoyl-CoA in the endoplasmic reticulum membrane. B-hydroxyacyl-CoA dehydratase (trans-hexacos-2-enoyl-CoA) (EC 4.2.1.134), encoded by PHS1. PMID 22345606.
- H+ + NADPH + trans-hexacos-2-enoyl-CoA => NADP(+) + hexacosanoyl-CoA in the endoplasmic reticulum membrane. trans-2-enoyl-CoA reductase (n-C26:0CoA) (EC 1.3.1.93), encoded by TSC13. PMID 22345606.
- H+ + stearoyl-CoA + oxygen + NADH => 2 H2O + NAD + oleoyl-CoA in the endoplasmic reticulum membrane. stearoyl-CoA desaturase (n-C18:0CoA -> n-C18:1CoA), ER membrane (EC 1.14.19.1), encoded by OLE1. PMID 22345606.
- H+ + palmitoyl-CoA + oxygen + NADH => 2 H2O + palmitoleoyl-CoA(4-) + NAD in the endoplasmic reticulum membrane. palmitoyl-CoA desaturase (n-C16:0CoA -> n-C16:1CoA), ER membrane (EC 1.14.19.1), encoded by OLE1. PMID 22345606.
- H2O + butanoyl-CoA => CoA + H+ + butyrate in the peroxisome. peroxisomal acyl-CoA thioesterase (4:0) (EC 3.1.2.2), encoded by TES1. PMID 16490786. model.S(608,926) curated (PR #222)
- H2O + hexanoyl-CoA => CoA + 5 H+ + hexanoate in the peroxisome. peroxisomal acyl-CoA thioesterase (6:0) (EC 3.1.2.2), encoded by TES1. PMID 16490786. model.S(608,927) curated (PR #222)
- H2O + palmitoleoyl-CoA(4-) => CoA + H+ + palmitoleate in the peroxisome. peroxisomal acyl-CoA thioesterase (16:1) (EC 3.1.2.2), encoded by TES1. PMID 16490786.
- H2O + oleoyl-CoA => CoA + H+ + oleate in the peroxisome. peroxisomal acyl-CoA thioesterase (18:1) (EC 3.1.2.2), encoded by TES1. PMID 16490786.
- H2O + trans-2,cis-9-octadecadienoyl-CoA => CoA + H+ + (9Z,12Z)-octadecadienoate in the cytoplasm. palmitoyl-CoA hydrolase (EC 3.1.2.-, 3.1.2.2), no gene assigned. metabolites observed in metabolomics data (PR #156)